# Biosynthesis of cofactors - Kangiella profundi (part 1 of 2)
KEGG pathway kpd01240
Organism: Kangiella profundi (Prokaryotes > Bacteria > other Gammaproteobacteria > Kangiella)
Derived from the reference map by orthology, which does not show that the pathway is active here.
Class: Pathway map

Heme biosynthesis, plants and bacteria, glutamate => heme (module M00121, complete in this genome)
1. L-Glutamate => L-Glutamyl-tRNA(Glu). tRNA(Glu) + L-Glutamate + ATP <=> L-Glutamyl-tRNA(Glu) + Diphosphate + AMP (R05578, EC 6.1.1.17). Catalysed by glutamyl-tRNA synthetase: CW740_06910.
2. L-Glutamyl-tRNA(Glu) => (S)-4-Amino-5-oxopentanoate. L-Glutamyl-tRNA(Glu) + NADPH + H+ <=> (S)-4-Amino-5-oxopentanoate + tRNA(Glu) + NADP+ (R04109, EC 1.2.1.70). Catalysed by glutamyl-tRNA reductase: CW740_02845.
3. (S)-4-Amino-5-oxopentanoate => 5-Aminolevulinate. 5-Aminolevulinate <=> (S)-4-Amino-5-oxopentanoate (R02272, EC 5.4.3.8). Catalysed by glutamate-1-semialdehyde 2,1-aminomutase: hemL (CW740_01690).
4. 5-Aminolevulinate => Porphobilinogen. 2 5-Aminolevulinate <=> Porphobilinogen + 2 H2O (R00036, EC 4.2.1.24). Catalysed by porphobilinogen synthase: CW740_12235.
5. Porphobilinogen => Hydroxymethylbilane. 4 Porphobilinogen + H2O <=> Hydroxymethylbilane + 4 Ammonia (R00084, EC 2.5.1.61). Catalysed by hydroxymethylbilane synthase: CW740_00565.
6. Hydroxymethylbilane => Uroporphyrinogen III. Hydroxymethylbilane <=> Uroporphyrinogen III + H2O (R03165, EC 4.2.1.75). Catalysed by uroporphyrinogen-III synthase: CW740_00560.
7. Uroporphyrinogen III => Coproporphyrinogen III. Uroporphyrinogen III <=> Coproporphyrinogen III + 4 CO2 (R03197, EC 4.1.1.37). Catalysed by uroporphyrinogen decarboxylase: CW740_10440.
8. Coproporphyrinogen III => Protoporphyrinogen IX. Coproporphyrinogen III + Oxygen <=> Protoporphyrinogen IX + 2 CO2 + 2 H2O (R03220, EC 1.3.3.3). Catalysed by coproporphyrinogen III oxidase: CW740_12240. Alternatively: Coproporphyrinogen III + 2 S-Adenosyl-L-methionine <=> Protoporphyrinogen IX + 2 CO2 + 2 L-Methionine + 2 5'-Deoxyadenosine (R06895, EC 1.3.98.3). Catalysed by oxygen-independent coproporphyrinogen III oxidase: hemN (CW740_02450).
9. Protoporphyrinogen IX => Protoporphyrin. Protoporphyrinogen IX + 3 Acceptor <=> Protoporphyrin + 3 Reduced acceptor (R12605, EC 1.3.99.-). Catalysed by protoporphyrinogen IX oxidase: CW740_01750.
10. Protoporphyrin => Heme. Protoporphyrin + Fe2+ <=> Heme + 2 H+ (R00310, EC 4.98.1.1). Catalysed by protoporphyrin/coproporphyrin ferrochelatase: CW740_04945.

Riboflavin biosynthesis, plants and bacteria, GTP => riboflavin/FMN/FAD (module M00125, complete in this genome)
1. GTP => 2,5-Diamino-6-(5-phospho-D-ribosylamino)pyrimidin-4(3H)-one. GTP + 4 H2O <=> Formate + 2,5-Diamino-6-(5-phospho-D-ribosylamino)pyrimidin-4(3H)-one + 2 Orthophosphate (R00425, EC 3.5.4.25). Catalysed by GTP cyclohydrolase II: ribA (CW740_01555); 3,4-dihydroxy 2-butanone 4-phosphate synthase / GTP cyclohydrolase II: ribB (CW740_02140).
2. 2,5-Diamino-6-(5-phospho-D-ribosylamino)pyrimidin-4(3H)-one => 5-Amino-6-(5'-phosphoribosylamino)uracil. 2,5-Diamino-6-(5-phospho-D-ribosylamino)pyrimidin-4(3H)-one + H2O <=> 5-Amino-6-(5'-phosphoribosylamino)uracil + Ammonia (R03459, EC 3.5.4.26). Catalysed by diaminohydroxyphosphoribosylaminopyrimidine deaminase / 5-amino-6-(5-phosphoribosylamino)uracil reductase: ribD (CW740_02130).
3. 5-Amino-6-(5'-phosphoribosylamino)uracil => 5-Amino-6-(5'-phospho-D-ribitylamino)uracil. 5-Amino-6-(5'-phospho-D-ribitylamino)uracil + NADP+ <=> 5-Amino-6-(5'-phosphoribosylamino)uracil + NADPH + H+ (R03458, EC 1.1.1.193). Catalysed by diaminohydroxyphosphoribosylaminopyrimidine deaminase / 5-amino-6-(5-phosphoribosylamino)uracil reductase: ribD.
4. 5-Amino-6-(5'-phospho-D-ribitylamino)uracil => 5-Amino-6-(1-D-ribitylamino)uracil. 5-Amino-6-(5'-phospho-D-ribitylamino)uracil + H2O <=> 5-Amino-6-(1-D-ribitylamino)uracil + Orthophosphate (R07280, EC 3.1.3.104). Catalysed by FMN hydrolase / 5-amino-6-(5-phospho-D-ribitylamino)uracil phosphatase: CW740_00610.
5. New starting compound: D-Ribulose 5-phosphate => L-3,4-Dihydroxybutan-2-one 4-phosphate. D-Ribulose 5-phosphate <=> L-3,4-Dihydroxybutan-2-one 4-phosphate + Formate (R07281, EC 4.1.99.12). Catalysed by 3,4-dihydroxy 2-butanone 4-phosphate synthase / GTP cyclohydrolase II: ribB.
6. 5-Amino-6-(1-D-ribitylamino)uracil + L-3,4-Dihydroxybutan-2-one 4-phosphate => 6,7-Dimethyl-8-(D-ribityl)lumazine. 5-Amino-6-(1-D-ribitylamino)uracil + L-3,4-Dihydroxybutan-2-one 4-phosphate <=> 6,7-Dimethyl-8-(D-ribityl)lumazine + 2 H2O + Orthophosphate (R04457, EC 2.5.1.78). Catalysed by 6,7-dimethyl-8-ribityllumazine synthase: CW740_02150.
7. 6,7-Dimethyl-8-(D-ribityl)lumazine => Riboflavin. 2 6,7-Dimethyl-8-(D-ribityl)lumazine <=> Riboflavin + 5-Amino-6-(1-D-ribitylamino)uracil (R00066, EC 2.5.1.9). Catalysed by riboflavin synthase: CW740_02135.
8. Riboflavin => FMN. ATP + Riboflavin <=> ADP + FMN (R00549, EC 2.7.1.26). Catalysed by riboflavin kinase / FMN adenylyltransferase: CW740_04535.
9. FMN => FAD. ATP + FMN <=> Diphosphate + FAD (R00161, EC 2.7.7.2). Catalysed by riboflavin kinase / FMN adenylyltransferase: CW740_04535.

Ubiquinone biosynthesis, prokaryotes, chorismate (+ polyprenyl-PP) => ubiquinol (module M00117, complete in this genome)
1. Chorismate <=> 4-Hydroxybenzoate. 4-Hydroxybenzoate + Pyruvate <=> Chorismate (R01302, EC 4.1.3.40). Catalysed by chorismate lyase: CW740_00460.
2. 4-Hydroxybenzoate + all-trans-Polyprenyl diphosphate => 4-Hydroxy-3-polyprenylbenzoate. all-trans-Polyprenyl diphosphate + 4-Hydroxybenzoate <=> 4-Hydroxy-3-polyprenylbenzoate + Diphosphate (R05000, EC 2.5.1.39). Catalysed by 4-hydroxybenzoate polyprenyltransferase: ubiA (CW740_00465).
3. 4-Hydroxy-3-polyprenylbenzoate => 2-Polyprenylphenol. 2-Polyprenylphenol + CO2 <=> 4-Hydroxy-3-polyprenylbenzoate (R04985, EC 4.1.1.98). Catalysed by 4-hydroxy-3-polyprenylbenzoate decarboxylase: CW740_12175; flavin prenyltransferase: CW740_02720.
4. 2-Polyprenylphenol => 2-Polyprenyl-6-hydroxyphenol. 2-Polyprenylphenol + NADPH + H+ + Oxygen <=> 2-Polyprenyl-6-hydroxyphenol + NADP+ + H2O (R08768, EC 1.14.13.240). Catalysed by 2-polyprenylphenol 6-hydroxylase: CW740_11540.
5. 2-Polyprenyl-6-hydroxyphenol => 2-Polyprenyl-6-methoxyphenol. 2-Polyprenyl-6-hydroxyphenol + S-Adenosyl-L-methionine <=> 2-Polyprenyl-6-methoxyphenol + S-Adenosyl-L-homocysteine (R08769, EC 2.1.1.222). Catalysed by 2-polyprenyl-6-hydroxyphenyl methylase / 3-demethylubiquinone-9 3-methyltransferase: CW740_04095.
6. 2-Polyprenyl-6-methoxyphenol => 2-Methoxy-6-all-trans-polyprenyl-1,4-benzoquinol. 2-Polyprenyl-6-methoxyphenol + Oxygen <=> 2-Methoxy-6-all-trans-polyprenyl-1,4-benzoquinol + H2O (R12658, EC 1.14.13.-). Catalysed by 2-octaprenyl-6-methoxyphenol hydroxylase: CW740_11555.
7. 2-Methoxy-6-all-trans-polyprenyl-1,4-benzoquinol => 5-Methoxy-2-methyl-3-(all-trans-polyprenyl)benzene-1,4-diol. S-Adenosyl-L-methionine + 2-Methoxy-6-all-trans-polyprenyl-1,4-benzoquinol <=> S-Adenosyl-L-homocysteine + 5-Methoxy-2-methyl-3-(all-trans-polyprenyl)benzene-1,4-diol (R09737, EC 2.1.1.201). Catalysed by demethylmenaquinone methyltransferase / 2-methoxy-6-polyprenyl-1,4-benzoquinol methylase: CW740_10550.
8. 5-Methoxy-2-methyl-3-(all-trans-polyprenyl)benzene-1,4-diol => 3-Demethylubiquinol. 5-Methoxy-2-methyl-3-(all-trans-polyprenyl)benzene-1,4-diol + Reduced acceptor + Oxygen <=> 3-Demethylubiquinol + Acceptor + H2O (R12067, EC 1.14.99.60). Catalysed by 3-demethoxyubiquinol 3-hydroxylase: CW740_00955.
9. 3-Demethylubiquinol => Ubiquinol. S-Adenosyl-L-methionine + 3-Demethylubiquinol <=> S-Adenosyl-L-homocysteine + Ubiquinol (R12657, EC 2.1.1.64). Catalysed by 2-polyprenyl-6-hydroxyphenyl methylase / 3-demethylubiquinone-9 3-methyltransferase: CW740_04095.

Ubiquinone biosynthesis, O2-independent, prokaryotes, chorismate (+ polyprenyl-PP) => ubiquinol (module M00989, complete in this genome)
1. Chorismate <=> 4-Hydroxybenzoate. Reaction R01302 (CW740_00460), as in step 1 of module M00117.
2. 4-Hydroxybenzoate + all-trans-Polyprenyl diphosphate => 4-Hydroxy-3-polyprenylbenzoate. Reaction R05000 (ubiA), as in step 2 of module M00117.
3. 4-Hydroxy-3-polyprenylbenzoate => 2-Polyprenylphenol. Reaction R04985 (CW740_12175, CW740_02720), as in step 3 of module M00117.
4. 2-Polyprenylphenol => 2-Polyprenyl-6-hydroxyphenol. 2-Polyprenylphenol + Prephenate + Acceptor <=> 2-Polyprenyl-6-hydroxyphenol + Phenylpyruvate + CO2 + Reduced acceptor (R13439, EC 1.97.1.15). Catalysed by 2-(all-trans-polyprenyl)phenol 6-hydroxylase (prephenate) UbiU: CW740_04375; 2-(all-trans-polyprenyl)phenol 6-hydroxylase (prephenate) UbiV: CW740_04370.
5. 2-Polyprenyl-6-hydroxyphenol => 2-Polyprenyl-6-methoxyphenol. Reaction R08769 (CW740_04095), as in step 5 of module M00117.
6. 2-Polyprenyl-6-methoxyphenol => 2-Methoxy-6-all-trans-polyprenyl-1,4-benzoquinol. 2-Polyprenyl-6-methoxyphenol + Prephenate + Acceptor <=> 2-Methoxy-6-all-trans-polyprenyl-1,4-benzoquinol + Phenylpyruvate + CO2 + Reduced acceptor (R13440, EC 1.97.1.15). Catalysed by 2-(all-trans-polyprenyl)phenol 6-hydroxylase (prephenate) UbiU: CW740_04375; 2-(all-trans-polyprenyl)phenol 6-hydroxylase (prephenate) UbiV: CW740_04370.
7. 2-Methoxy-6-all-trans-polyprenyl-1,4-benzoquinol => 5-Methoxy-2-methyl-3-(all-trans-polyprenyl)benzene-1,4-diol. Reaction R09737 (CW740_10550), as in step 7 of module M00117.
8. 5-Methoxy-2-methyl-3-(all-trans-polyprenyl)benzene-1,4-diol => 3-Demethylubiquinol. 5-Methoxy-2-methyl-3-(all-trans-polyprenyl)benzene-1,4-diol + Prephenate + Acceptor <=> 3-Demethylubiquinol + Phenylpyruvate + CO2 + Reduced acceptor (R13441, EC 1.97.1.15). Catalysed by 2-(all-trans-polyprenyl)phenol 6-hydroxylase (prephenate) UbiU: CW740_04375; 2-(all-trans-polyprenyl)phenol 6-hydroxylase (prephenate) UbiV: CW740_04370.
9. 3-Demethylubiquinol => Ubiquinol. Reaction R12657 (CW740_04095), as in step 9 of module M00117.

Tetrahydrofolate biosynthesis, GTP => THF (module M00126, complete in this genome)
1. GTP => Formamidopyrimidine nucleoside triphosphate. GTP + H2O <=> Formamidopyrimidine nucleoside triphosphate (R00428, EC 3.5.4.16). Catalysed by GTP cyclohydrolase IA: folE (CW740_07795).
2. Formamidopyrimidine nucleoside triphosphate => 2,5-Diaminopyrimidine nucleoside triphosphate. Formamidopyrimidine nucleoside triphosphate + H2O <=> 2,5-Diaminopyrimidine nucleoside triphosphate + Formate (R05046, EC 3.5.4.16). Catalysed by GTP cyclohydrolase IA: folE.
3. 2,5-Diaminopyrimidine nucleoside triphosphate <=> 2,5-Diamino-6-(5'-triphosphoryl-3',4'-trihydroxy-2'-oxopentyl)-amino-4-oxopyrimidine (R05048, EC 3.5.4.16). Catalysed by GTP cyclohydrolase IA: folE.
4. 2,5-Diamino-6-(5'-triphosphoryl-3',4'-trihydroxy-2'-oxopentyl)-amino-4-oxopyrimidine => 7,8-Dihydroneopterin 3'-triphosphate. 7,8-Dihydroneopterin 3'-triphosphate + H2O <=> 2,5-Diamino-6-(5'-triphosphoryl-3',4'-trihydroxy-2'-oxopentyl)-amino-4-oxopyrimidine (R04639, EC 3.5.4.16). Catalysed by GTP cyclohydrolase IA: folE.
5. 7,8-Dihydroneopterin 3'-triphosphate => Dihydroneopterin phosphate. Reaction R04638. No gene is listed for this step.
6. Dihydroneopterin phosphate => 7,8-Dihydroneopterin. Reaction R04621. No gene is listed for this step.
- Alternative to steps 5-6: 7,8-Dihydroneopterin 3'-triphosphate => 7,8-Dihydroneopterin. 7,8-Dihydroneopterin 3'-triphosphate + 3 H2O <=> 7,8-Dihydroneopterin + 3 Orthophosphate (R04620, EC 3.1.3.1). Catalysed by alkaline phosphatase: CW740_04865, CW740_04870.
7. 7,8-Dihydroneopterin => 6-(Hydroxymethyl)-7,8-dihydropterin. 7,8-Dihydroneopterin <=> Glycolaldehyde + 6-(Hydroxymethyl)-7,8-dihydropterin (R03504, EC 4.1.2.25). Catalysed by 7,8-dihydroneopterin aldolase/epimerase/oxygenase: folB (CW740_10155).
8. 6-(Hydroxymethyl)-7,8-dihydropterin => 6-Hydroxymethyl-7,8-dihydropterin diphosphate. ATP + 6-(Hydroxymethyl)-7,8-dihydropterin <=> AMP + 6-Hydroxymethyl-7,8-dihydropterin diphosphate (R03503, EC 2.7.6.3). Catalysed by 2-amino-4-hydroxy-6-hydroxymethyldihydropteridine diphosphokinase: folK (CW740_01505), folK (CW740_10150).
9. From the product of step 7: 6-(Hydroxymethyl)-7,8-dihydropterin => Dihydropteroate. 6-(Hydroxymethyl)-7,8-dihydropterin + 4-Aminobenzoate <=> Dihydropteroate + H2O (R03066, EC 2.5.1.15). Catalysed by dihydropteroate synthase: folP (CW740_11070).
10. From the product of step 8: 6-Hydroxymethyl-7,8-dihydropterin diphosphate => Dihydropteroate. 6-Hydroxymethyl-7,8-dihydropterin diphosphate + 4-Aminobenzoate <=> Diphosphate + Dihydropteroate (R03067, EC 2.5.1.15). Catalysed by dihydropteroate synthase: folP.
11. Dihydropteroate => Dihydrofolate. ATP + Dihydropteroate + L-Glutamate <=> ADP + Orthophosphate + Dihydrofolate (R02237, EC 6.3.2.12, 6.3.2.17). Catalysed by dihydrofolate synthase / folylpolyglutamate synthase: CW740_06955.
12. Dihydrofolate <=> Tetrahydrofolate. Tetrahydrofolate + NAD+ <=> Dihydrofolate + NADH + H+ (R00936, EC 1.5.1.3). Catalysed by dihydrofolate reductase: CW740_11450. Alternatively: Tetrahydrofolate + NADP+ <=> Dihydrofolate + NADPH + H+ (R00939, EC 1.5.1.3). Catalysed by dihydrofolate reductase: CW740_11450.

Pyrimidine ribonucleotide biosynthesis, UMP => UDP/UTP,CDP/CTP (module M00052, complete in this genome)
1. UMP <=> UDP. ATP + UMP <=> ADP + UDP (R00158, EC 2.7.4.22). Catalysed by uridylate kinase: CW740_08915.
2. UDP <=> UTP. ATP + UDP <=> ADP + UTP (R00156, EC 2.7.4.6). Catalysed by nucleoside-diphosphate kinase: CW740_08590.
3. UTP => CTP. ATP + UTP + Ammonia <=> ADP + Orthophosphate + CTP (R00571, EC 6.3.4.2). Catalysed by CTP synthase: pyrG (CW740_03895). Alternatively: ATP + UTP + L-Glutamine + H2O <=> ADP + Orthophosphate + CTP + L-Glutamate (R00573, EC 6.3.4.2). Catalysed by CTP synthase: pyrG.
4. CTP <=> CDP. ATP + CDP <=> ADP + CTP (R00570, EC 2.7.4.6). Catalysed by nucleoside-diphosphate kinase: CW740_08590.

NAD biosynthesis, aspartate => quinolinate => NAD (module M00115, complete in this genome)
1. L-Aspartate => Iminoaspartate. L-Aspartate + Oxygen <=> Iminoaspartate + Hydrogen peroxide (R00481, EC 1.4.3.16). Catalysed by L-aspartate oxidase: CW740_03395.
2. Iminoaspartate => Quinolinate. Quinolinate + 2 H2O + Orthophosphate <=> Iminoaspartate + Glycerone phosphate (R04292, EC 2.5.1.72). Catalysed by quinolinate synthase: CW740_04765.
3. Quinolinate => Nicotinate D-ribonucleotide. Nicotinate D-ribonucleotide + Diphosphate + CO2 <=> Quinolinate + 5-Phospho-alpha-D-ribose 1-diphosphate (R03348, EC 2.4.2.19). Catalysed by nicotinate-nucleotide pyrophosphorylase (carboxylating): CW740_03205.
4. Nicotinate D-ribonucleotide => Deamino-NAD+. ATP + Nicotinate D-ribonucleotide <=> Diphosphate + Deamino-NAD+ (R03005, EC 2.7.7.18). Catalysed by nicotinate-nucleotide adenylyltransferase: CW740_01370.
5. Deamino-NAD+ => NAD+. ATP + Deamino-NAD+ + L-Glutamine + H2O <=> AMP + Diphosphate + NAD+ + L-Glutamate (R00257, EC 6.3.5.1). Catalysed by NAD+ synthase (glutamine-hydrolysing): CW740_05140.

Coenzyme A biosynthesis, pantothenate => CoA (module M00120, complete in this genome)
1. Pantothenate => D-4'-Phosphopantothenate. ATP + Pantothenate <=> ADP + D-4'-Phosphopantothenate (R03018, EC 2.7.1.33). Catalysed by type III pantothenate kinase: CW740_01855.
2. D-4'-Phosphopantothenate => (R)-4'-Phosphopantothenoyl-L-cysteine. CTP + D-4'-Phosphopantothenate + L-Cysteine <=> CMP + Diphosphate + (R)-4'-Phosphopantothenoyl-L-cysteine (R04231, EC 6.3.2.5). Catalysed by phosphopantothenoylcysteine decarboxylase / phosphopantothenate---cysteine ligase: coaBC (CW740_10360).
3. (R)-4'-Phosphopantothenoyl-L-cysteine => Pantetheine 4'-phosphate. (R)-4'-Phosphopantothenoyl-L-cysteine <=> Pantetheine 4'-phosphate + CO2 (R03269, EC 4.1.1.36). Catalysed by phosphopantothenoylcysteine decarboxylase / phosphopantothenate---cysteine ligase: coaBC.
4. Pantetheine 4'-phosphate => Dephospho-CoA. ATP + Pantetheine 4'-phosphate <=> Diphosphate + Dephospho-CoA (R03035, EC 2.7.7.3). Catalysed by pantetheine-phosphate adenylyltransferase: CW740_10415.
5. Dephospho-CoA => CoA. ATP + Dephospho-CoA <=> ADP + CoA (R00130, EC 2.7.1.24). Catalysed by dephospho-CoA kinase: CW740_03235.

Biotin biosynthesis, pimeloyl-ACP/CoA => biotin (module M00123, complete in this genome)
1. Pimeloyl-[acyl-carrier protein] => 8-Amino-7-oxononanoate. Pimeloyl-[acyl-carrier protein] + L-Alanine <=> 8-Amino-7-oxononanoate + Acyl-carrier protein + CO2 (R10124, EC 2.3.1.47). Catalysed by 8-amino-7-oxononanoate synthase: bioF (CW740_09985).
2. New starting compound: Pimeloyl-CoA => 8-Amino-7-oxononanoate. Pimeloyl-CoA + L-Alanine <=> 8-Amino-7-oxononanoate + CoA + CO2 (R03210, EC 2.3.1.47). Catalysed by 8-amino-7-oxononanoate synthase: bioF.
3. 8-Amino-7-oxononanoate => 7,8-Diaminononanoate. S-Adenosyl-L-methionine + 8-Amino-7-oxononanoate <=> S-Adenosyl-4-methylthio-2-oxobutanoate + 7,8-Diaminononanoate (R03231, EC 2.6.1.62). Catalysed by adenosylmethionine---8-amino-7-oxononanoate aminotransferase: CW740_00920.
4. 7,8-Diaminononanoate => Dethiobiotin. ATP + 7,8-Diaminononanoate + CO2 <=> ADP + Orthophosphate + Dethiobiotin (R03182, EC 6.3.3.3). Catalysed by dethiobiotin synthetase: bioD (CW740_09965).
5. Dethiobiotin => Biotin. Dethiobiotin + Sulfur donor + 2 S-Adenosyl-L-methionine + 2 e- + 2 H+ <=> Biotin + 2 L-Methionine + 2 5'-Deoxyadenosine (R01078, EC 2.8.1.6). Catalysed by biotin synthase: bioB (CW740_09990).

Adenine ribonucleotide biosynthesis, IMP => ADP,ATP (module M00049, complete in this genome)
1. IMP => N6-(1,2-Dicarboxyethyl)-AMP. GTP + IMP + L-Aspartate <=> GDP + Orthophosphate + N6-(1,2-Dicarboxyethyl)-AMP (R01135, EC 6.3.4.4). Catalysed by adenylosuccinate synthase: CW740_02365.
2. N6-(1,2-Dicarboxyethyl)-AMP => AMP. N6-(1,2-Dicarboxyethyl)-AMP <=> Fumarate + AMP (R01083, EC 4.3.2.2). Catalysed by adenylosuccinate lyase: CW740_04975.
3. AMP => ADP. ATP + AMP <=> 2 ADP (R00127, EC 2.7.4.3). Catalysed by adenylate kinase: CW740_04940.
4. ADP => ATP. ATP + NDP <=> ADP + Nucleoside triphosphate (R00331, EC 2.7.4.6). Catalysed by nucleoside-diphosphate kinase: CW740_08590.

Lipoic acid biosynthesis, plants and bacteria, octanoyl-ACP => dihydrolipoyl-E2/H (module M00881, complete in this genome)
1. Octanoyl-[acp] => [Lipoyl-carrier protein E2]-N6-octanoyl-L-lysine. Octanoyl-[acp] + Lipoyl-carrier protein E2 <=> [Lipoyl-carrier protein E2]-N6-octanoyl-L-lysine + Acyl-carrier protein (R12427, EC 2.3.1.181). Catalysed by lipoyl(octanoyl) transferase: CW740_01420.
2. [Lipoyl-carrier protein E2]-N6-octanoyl-L-lysine => Enzyme N6-(dihydrolipoyl)lysine. [Lipoyl-carrier protein E2]-N6-octanoyl-L-lysine + [Fe-S] cluster scaffold protein carrying a [4Fe-4S]2+ cluster + 2 S-Adenosyl-L-methionine + 2 Reduced [2Fe-2S] ferredoxin + 8 H+ <=> Enzyme N6-(dihydrolipoyl)lysine + [Fe-S] cluster scaffold protein + 2 Hydrogen sulfide + 4 Fe2+ + 2 L-Methionine + 2 5'-Deoxyadenosine + 2 Oxidized [2Fe-2S] ferredoxin (R12423, EC 2.8.1.8). Catalysed by lipoyl synthase: lipA (CW740_01425).
3. From the substrate of step 1: Octanoyl-[acp] => [Glycine cleavage system H]-N6-octanoyl-L-lysine. Octanoyl-[acp] + Glycine cleavage system H <=> [Glycine cleavage system H]-N6-octanoyl-L-lysine + Acyl-carrier protein (R12428, EC 2.3.1.181). Catalysed by lipoyl(octanoyl) transferase: CW740_01420.
